One subsystem of Lactobacillus plantarum subsp. plantarum ST-III (Tjmoutinho/Lactobacillus), a genome-scale metabolic model of Lactiplantibacillus plantarum subsp. plantarum: 8 reactions and 14 genes.
The model file names no subsystems; reactions are grouped by the subsystem or pathway that their identifiers have in BiGG, VMH, KEGG or MetaCyc, so a group may be only a fragment of its pathway.

reaction | equation | compartment | EC | gene rule | PMID
(S)-2-Methyl-3-oxopropanoyl-CoA:pyruvate carboxyltransferase | Pyruvate + D-methylmalonyl-CoA ⇌ Oxaloacetate + Propionyl-CoA | cytosol | 2.1.3.1 | 889932_._4_._peg_._2260 | -
Malonyl-CoA:pyruvate carboxytransferase | Pyruvate + Malonyl-CoA ⇌ Acetyl-CoA + Oxaloacetate | cytosol | 2.1.3.1 | 889932_._4_._peg_._2260 | -
propanoyl-CoA:formate C-propanoyltransferase | CoA + 2-Oxobutyrate ⇌ Formate + Propionyl-CoA | cytosol | 2.3.1.-, 2.3.1.54 | 889932_._4_._peg_._2176 or 889932_._4_._peg_._2779 | -
propanoyl-CoA:phosphate propanoyltransferase | Phosphate + Propionyl-CoA ⇌ CoA + Propionyl phosphate | cytosol | 2.3.1.-, 2.3.1.222, 2.3.1.8 | 889932_._4_._peg_._632 | -
ATP:propanoate phosphotransferase | ATP + Propionate ⇌ ADP + Propionyl phosphate | cytosol | 2.7.2.1, 2.7.2.15 | 889932_._4_._peg_._178 or 889932_._4_._peg_._1892 or 889932_._4_._peg_._262 | -
3-oxopropanoate:NADP+ oxidoreductase (CoA-malonylating) | NADP + CoA + 3-Oxopropanoate ⇌ NADPH + H+ + Malonyl-CoA | cytosol | 1.2.1.-, 1.2.1.18, 1.2.1.75 | 889932_._4_._peg_._2153 | -
Propane-1,3-diol:NAD+ 1-oxidoreductase | NADH + H+ + Propanal ⇌ NAD + Optal | cytosol | 1.1.1.1, 1.1.1.202 | 889932_._4_._peg_._2557 | -
2-Hydroxybutyrate:NAD+ oxidoreductase | NAD + 2-Hydroxybutyrate ⇌ NADH + H+ + 2-Oxobutyrate | cytosol | 1.1.1.27 | 889932_._4_._peg_._1032 or 889932_._4_._peg_._1991 or 889932_._4_._peg_._301 or 889932_._4_._peg_._445 or 889932_._4_._peg_._896 | -

Genes: 889932_._4_._peg_._2260, 889932_._4_._peg_._2176, 889932_._4_._peg_._2779, 889932_._4_._peg_._2153, 889932_._4_._peg_._632, 889932_._4_._peg_._178, 889932_._4_._peg_._1892, 889932_._4_._peg_._262, 889932_._4_._peg_._2557, 889932_._4_._peg_._1032, 889932_._4_._peg_._1991, 889932_._4_._peg_._301, 889932_._4_._peg_._445, 889932_._4_._peg_._896

Subsystem: Propanoate metabolism